Tryptophan metabolism in Caulobacter segnis (strain ATCC 21756 / DSM 7131 / JCM 7823 / NBRC 15250 / LMG 17158 / TK0059)
Subsystem of Path2Models BMID000000141925, a genome-scale metabolic model of Caulobacter segnis (strain ATCC 21756 / DSM 7131 / JCM 7823 / NBRC 15250 / LMG 17158 / TK0059). It holds 17 reactions and 43 genes.
The model assigns no subsystems; reactions are grouped by the KEGG pathway of their KEGG reaction, so a group may be only a fragment of its pathway. Arrows are two-way because the pipeline did not curate directions.

1. (S)-3-Hydroxybutanoyl-CoA hydro-lyase (MNXR1863_i), EC 4.2.1.-, 4.2.1.116, 4.2.1.17, 4.2.1.55
   H2O + crotonoyl-CoA(4-) <=> (S)-3-hydroxybutanoyl-CoA(4-)  (intracellular)
   Genes: Cseg_1652 or Cseg_1964 or Cseg_3787 or Cseg_4266 or MetaCyc_GHVG_382_MONOMER or MetaCyc_GHVG_1137_MONOMER or MetaCyc_GHVG_1677_MONOMER or MetaCyc_GHVG_1994_MONOMER or MetaCyc_GHVG_2173_MONOMER or MetaCyc_GHVG_2381_MONOMER or MetaCyc_GHVG_2858_MONOMER or MetaCyc_GHVG_3117_MONOMER or MetaCyc_GHVG_3399_MONOMER or MetaCyc_GHVG_3699_MONOMER or MetaCyc_GHVG_3841_MONOMER or MetaCyc_GHVG_4325_MONOMER
   KEGG R03026

2. (S)-3-Hydroxybutanoyl-CoA:NAD+ oxidoreductase (MNXR2899_i), EC 1.1.1.157, 1.1.1.211, 1.1.1.35
   H(+) + NADH(2-) + acetoacetyl-CoA(4-) <=> (S)-3-hydroxybutanoyl-CoA(4-) + NAD(+)  (intracellular)
   Genes: Cseg_0771 or Cseg_3668
   KEGG R01975

3. 2-oxoadipate dehydrogenase complex (MNXR103_i), EC 1.2.1.52, 1.2.4.2, 1.8.1.4, 2.3.1.61
   CoA + 2-oxoadipate(2-) + NAD(+) <=> NADH(2-) + CO(2) + glutaryl-CoA(5-)  (intracellular)
   Genes: Cseg_3805
   KEGG R01933

4. L-tryptophan:oxygen 2-oxidoreductase (decarboxylating) (MNXR7538_i), EC 1.13.12.3
   dioxygen + L-tryptophan zwitterion <=> CO(2) + H2O + indole-3-acetamide  (intracellular)
   KEGG R00679

5. Indole-3-acetamide amidohydrolase (MNXR55042_i), EC 3.5.1.4
   H2O + indole-3-acetamide <=> NH4(+) + indole-3-acetate  (intracellular)
   Genes: Cseg_1263 or Cseg_1619 or MetaCyc_GHVG_1285_MONOMER or MetaCyc_GHVG_1644_MONOMER or MetaCyc_GHVG_1102_MONOMER
   KEGG R03096

6. Indole-3-acetaldehyde:NAD+ oxidoreductase (MNXR654_i), EC 1.2.1.3
   H2O + indole-3-acetaldehyde + NAD(+) <=> 2 H(+) + NADH(2-) + indole-3-acetate  (intracellular)
   Genes: Cseg_0581 or Cseg_2668 or Cseg_4065 or MetaCyc_GHVG_4121_MONOMER
   KEGG R02678

7. 3-Indoleacetonitrile aminohydrolase (MNXR3912_i), EC 3.5.5.1
   H(+) + indole-3-acetonitrile + 2 H2O <=> H(+) + NH4(+) + indole-3-acetate  (intracellular)
   Genes: MetaCyc_GHVG_898_MONOMER
   KEGG R03093

8. 5-Hydroxykynurenamine:oxygen oxidoreductase(deaminating)(flavin-containing) (MNXR280_i), EC 1.4.3.4
   H2O + 5-hydroxykynurenamine + dioxygen <=> NH4(+) + H2O + hydrogen peroxide + quinoline-4,6-diol  (intracellular)
   Genes: Cseg_0980 or Cseg_1163
   KEGG R04908

9. 3-Hydroxykynurenamine:oxygen oxidoreductase(deaminating)(flavin-containing) (MNXR54910_i), EC 1.4.3.4
   dioxygen + 3-Hydroxykynurenamine <=> NH4(+) + hydrogen peroxide + quinoline-4,8-diol  (intracellular)
   Genes: Cseg_0980 or Cseg_1163
   KEGG R04907

10. 5-Hydroxytryptamine:oxygen oxidoreductase(deaminating)(flavin-containing) (MNXR276_i), EC 1.4.3.21, 1.4.3.22, 1.4.3.4
   H(+) + H2O + serotonin + dioxygen <=> H(+) + (5-hydroxyindol-3-yl)acetaldehyde + NH4(+) + hydrogen peroxide  (intracellular)
   Genes: Cseg_0980 or Cseg_1163
   KEGG R02908

11. 5-Hydroxyindoleacetaldehyde:NAD+ oxidoreductase (MNXR275_i), EC 1.2.1.3
   2 H(+) + NADH(2-) + (5-hydroxyindol-3-yl)acetate <=> (5-hydroxyindol-3-yl)acetaldehyde + H2O + NAD(+)  (intracellular)
   Genes: Cseg_0581 or Cseg_2668 or Cseg_4065 or MetaCyc_GHVG_4121_MONOMER
   KEGG R04903

12. 5-hydroxyindoleacetaldehyde:oxygen oxidoreductase (MNXR274_i), EC 1.2.3.1
   H(+) + (5-hydroxyindol-3-yl)acetate + hydrogen peroxide <=> (5-hydroxyindol-3-yl)acetaldehyde + H2O + dioxygen  (intracellular)
   Genes: Cseg_0581 or Cseg_2668 or Cseg_4065
   KEGG R04904

13. R02670 (MNXR46091_i), EC 1.11.1.21, 1.11.1.6
   2 H(+) + 2 hydrogen peroxide + 2 superoxide + Cinnavalininate <=> 2 3-hydroxyanthranilate + 4 dioxygen  (intracellular)
   Genes: Cseg_0264 or Cseg_0759
   KEGG R02670

14. Tryptamine:oxygen oxidoreductase(deaminating) (MNXR5148_i), EC 1.4.3.21, 1.4.3.22, 1.4.3.4
   H(+) + H2O + dioxygen + tryptaminium <=> H(+) + NH4(+) + hydrogen peroxide + indole-3-acetaldehyde  (intracellular)
   Genes: Cseg_0980 or Cseg_1163
   KEGG R02173

15. Indole-3-acetamide hydro-lyase (MNXR15529_i), EC 4.2.1.84
   indole-3-acetamide <=> indole-3-acetonitrile + H2O  (intracellular)
   KEGG R04020

16. Acetyl-CoA:acetyl-CoA C-acetyltransferase (MNXR341_i), EC 2.3.1.16, 2.3.1.9
   CoA + acetoacetyl-CoA(4-) <=> 2 acetyl-CoA(4-)  (intracellular)
   Genes: Cseg_0072 or Cseg_0226 or Cseg_0389 or Cseg_0392 or Cseg_0849 or Cseg_1914 or Cseg_2255 or Cseg_2529 or Cseg_3393 or Cseg_3584
   KEGG R00238

17. R04293 (MNXR4558_i)
   H2O + quinolinate(2-) <=> cis,cis-2-amino-3-(3-oxoprop-1-enyl)but-2-enedioate  (intracellular)
   KEGG R04293

Genes: Cseg_0771, Cseg_3668, Cseg_1652, Cseg_1964, Cseg_3787, Cseg_4266, MetaCyc_GHVG_382_MONOMER, MetaCyc_GHVG_1137_MONOMER, MetaCyc_GHVG_1677_MONOMER, MetaCyc_GHVG_1994_MONOMER, MetaCyc_GHVG_2173_MONOMER, MetaCyc_GHVG_2381_MONOMER, MetaCyc_GHVG_2858_MONOMER, MetaCyc_GHVG_3117_MONOMER, MetaCyc_GHVG_3399_MONOMER, MetaCyc_GHVG_3699_MONOMER, MetaCyc_GHVG_3841_MONOMER, MetaCyc_GHVG_4325_MONOMER, Cseg_0072, Cseg_0226, Cseg_0389, Cseg_0392, Cseg_0849, Cseg_1914, Cseg_2255, Cseg_2529, Cseg_3393, Cseg_3584, Cseg_0264, Cseg_0759, Cseg_0980, Cseg_1163, Cseg_3805, Cseg_0581, Cseg_2668, Cseg_4065, MetaCyc_GHVG_4121_MONOMER, Cseg_1263, Cseg_1619, MetaCyc_GHVG_1285_MONOMER, MetaCyc_GHVG_1644_MONOMER, MetaCyc_GHVG_1102_MONOMER, MetaCyc_GHVG_898_MONOMER